# Metabolic pathways - Hetaerina americana (American ruby spot damselfly) (part 1 of 9)
KEGG pathway hamr01100
Organism: Hetaerina americana (American ruby spot damselfly) (Eukaryotes > Animals > Insects > other Insecta)
Derived from the reference map by orthology, which does not show that the pathway is active here.
Class: Pathway map

[Fatty acid biosynthesis, elongation (module M00083, complete in this genome)]
1) Acetyl-[acyl-carrier protein] + Malonyl-[acyl-carrier protein] <=> Acetoacetyl-[acp]. Acetyl-[acyl-carrier protein] + Malonyl-[acyl-carrier protein] <=> Acetoacetyl-[acp] + CO2 + Acyl-carrier protein (R04355, EC 2.3.1.179, 2.3.1.85). Catalysed by fatty acid synthase, animal type: 139688994, 139693648; 3-oxoacyl-[acyl-carrier-protein] synthase II: 139687467.
2) Acetoacetyl-[acp] <=> (3R)-3-Hydroxybutanoyl-[acyl-carrier protein]. (3R)-3-Hydroxybutanoyl-[acyl-carrier protein] + NADP+ <=> Acetoacetyl-[acp] + NADPH + H+ (R04533, EC 2.3.1.85). Catalysed by fatty acid synthase, animal type: 139688994, 139693648.
3) (3R)-3-Hydroxybutanoyl-[acyl-carrier protein] <=> But-2-enoyl-[acyl-carrier protein]. (3R)-3-Hydroxybutanoyl-[acyl-carrier protein] <=> But-2-enoyl-[acyl-carrier protein] + H2O (R04428, EC 2.3.1.85, 4.2.1.-). Catalysed by fatty acid synthase, animal type: 139688994, 139693648; 3-hydroxyacyl-thioester dehydratase, animal type: 139701102.
4) But-2-enoyl-[acyl-carrier protein] <=> Butyryl-[acp]. Butyryl-[acp] + NADP+ <=> But-2-enoyl-[acyl-carrier protein] + NADPH + H+ (R04430, EC 2.3.1.85, 1.3.1.-). Catalysed by fatty acid synthase, animal type: 139688994, 139693648; mitochondrial enoyl-[acyl-carrier protein] reductase / trans-2-enoyl-CoA reductase: 139700201.
5) Butyryl-[acp] + Malonyl-[acyl-carrier protein] <=> 3-Oxohexanoyl-[acp]. Butyryl-[acp] + Malonyl-[acyl-carrier protein] <=> 3-Oxohexanoyl-[acp] + CO2 + Acyl-carrier protein (R04952, EC 2.3.1.179, 2.3.1.85). Catalysed by fatty acid synthase, animal type: 139688994, 139693648; 3-oxoacyl-[acyl-carrier-protein] synthase II: 139687467.
6) 3-Oxohexanoyl-[acp] <=> (3R)-3-Hydroxyhexanoyl-[acyl-carrier protein]. (3R)-3-Hydroxyhexanoyl-[acyl-carrier protein] + NADP+ <=> 3-Oxohexanoyl-[acp] + NADPH + H+ (R04953, EC 2.3.1.85). Catalysed by fatty acid synthase, animal type: 139688994, 139693648.
7) (3R)-3-Hydroxyhexanoyl-[acyl-carrier protein] <=> trans-Hex-2-enoyl-[acp]. (3R)-3-Hydroxyhexanoyl-[acyl-carrier protein] <=> trans-Hex-2-enoyl-[acp] + H2O (R04954, EC 2.3.1.85, 4.2.1.-). Catalysed by fatty acid synthase, animal type: 139688994, 139693648; 3-hydroxyacyl-thioester dehydratase, animal type: 139701102.
8) trans-Hex-2-enoyl-[acp] <=> Hexanoyl-[acp]. Hexanoyl-[acp] + NADP+ <=> trans-Hex-2-enoyl-[acp] + NADPH + H+ (R04956, EC 2.3.1.85, 1.3.1.-). Catalysed by fatty acid synthase, animal type: 139688994, 139693648; mitochondrial enoyl-[acyl-carrier protein] reductase / trans-2-enoyl-CoA reductase: 139700201.
9) Hexanoyl-[acp] + Malonyl-[acyl-carrier protein] <=> 3-Oxooctanoyl-[acp]. Hexanoyl-[acp] + Malonyl-[acyl-carrier protein] <=> 3-Oxooctanoyl-[acp] + CO2 + Acyl-carrier protein (R04957, EC 2.3.1.179, 2.3.1.85). Catalysed by fatty acid synthase, animal type: 139688994, 139693648; 3-oxoacyl-[acyl-carrier-protein] synthase II: 139687467.
10) 3-Oxooctanoyl-[acp] <=> (3R)-3-Hydroxyoctanoyl-[acyl-carrier protein]. (3R)-3-Hydroxyoctanoyl-[acyl-carrier protein] + NADP+ <=> 3-Oxooctanoyl-[acp] + NADPH + H+ (R04536, EC 2.3.1.85). Catalysed by fatty acid synthase, animal type: 139688994, 139693648.
11) (3R)-3-Hydroxyoctanoyl-[acyl-carrier protein] <=> trans-Oct-2-enoyl-[acp]. (3R)-3-Hydroxyoctanoyl-[acyl-carrier protein] <=> trans-Oct-2-enoyl-[acp] + H2O (R04537, EC 2.3.1.85, 4.2.1.-). Catalysed by fatty acid synthase, animal type: 139688994, 139693648; 3-hydroxyacyl-thioester dehydratase, animal type: 139701102.
12) trans-Oct-2-enoyl-[acp] <=> Octanoyl-[acp]. Octanoyl-[acp] + NADP+ <=> trans-Oct-2-enoyl-[acp] + NADPH + H+ (R04959, EC 2.3.1.85, 1.3.1.-). Catalysed by fatty acid synthase, animal type: 139688994, 139693648; mitochondrial enoyl-[acyl-carrier protein] reductase / trans-2-enoyl-CoA reductase: 139700201.
13) Octanoyl-[acp] + Malonyl-[acyl-carrier protein] <=> 3-Oxodecanoyl-[acp]. Octanoyl-[acp] + Malonyl-[acyl-carrier protein] <=> 3-Oxodecanoyl-[acp] + CO2 + Acyl-carrier protein (R04960, EC 2.3.1.179, 2.3.1.85). Catalysed by fatty acid synthase, animal type: 139688994, 139693648; 3-oxoacyl-[acyl-carrier-protein] synthase II: 139687467.
14) 3-Oxodecanoyl-[acp] <=> (3R)-3-Hydroxydecanoyl-[acyl-carrier protein]. (3R)-3-Hydroxydecanoyl-[acyl-carrier protein] + NADP+ <=> 3-Oxodecanoyl-[acp] + NADPH (R04534, EC 2.3.1.85). Catalysed by fatty acid synthase, animal type: 139688994, 139693648.
15) (3R)-3-Hydroxydecanoyl-[acyl-carrier protein] <=> trans-Dec-2-enoyl-[acp]. (3R)-3-Hydroxydecanoyl-[acyl-carrier protein] <=> trans-Dec-2-enoyl-[acp] + H2O (R04535, EC 2.3.1.85, 4.2.1.-). Catalysed by fatty acid synthase, animal type: 139688994, 139693648; 3-hydroxyacyl-thioester dehydratase, animal type: 139701102.
16) trans-Dec-2-enoyl-[acp] <=> Decanoyl-[acp]. Decanoyl-[acp] + NADP+ <=> trans-Dec-2-enoyl-[acp] + NADPH + H+ (R04962, EC 2.3.1.85, 1.3.1.-). Catalysed by fatty acid synthase, animal type: 139688994, 139693648; mitochondrial enoyl-[acyl-carrier protein] reductase / trans-2-enoyl-CoA reductase: 139700201.
17) Decanoyl-[acp] + Malonyl-[acyl-carrier protein] <=> 3-Oxododecanoyl-[acp]. Decanoyl-[acp] + Malonyl-[acyl-carrier protein] <=> 3-Oxododecanoyl-[acp] + CO2 + Acyl-carrier protein (R04963, EC 2.3.1.179, 2.3.1.85). Catalysed by fatty acid synthase, animal type: 139688994, 139693648; 3-oxoacyl-[acyl-carrier-protein] synthase II: 139687467.
18) 3-Oxododecanoyl-[acp] <=> (3R)-3-Hydroxydodecanoyl-[acyl-carrier protein]. (3R)-3-Hydroxydodecanoyl-[acyl-carrier protein] + NADP+ <=> 3-Oxododecanoyl-[acp] + NADPH + H+ (R04964, EC 2.3.1.85). Catalysed by fatty acid synthase, animal type: 139688994, 139693648.
19) (3R)-3-Hydroxydodecanoyl-[acyl-carrier protein] <=> trans-Dodec-2-enoyl-[acp]. (3R)-3-Hydroxydodecanoyl-[acyl-carrier protein] <=> trans-Dodec-2-enoyl-[acp] + H2O (R04965, EC 2.3.1.85, 4.2.1.-). Catalysed by fatty acid synthase, animal type: 139688994, 139693648; 3-hydroxyacyl-thioester dehydratase, animal type: 139701102.
20) trans-Dodec-2-enoyl-[acp] <=> Dodecanoyl-[acyl-carrier protein]. Dodecanoyl-[acyl-carrier protein] + NADP+ <=> trans-Dodec-2-enoyl-[acp] + NADPH + H+ (R04725, EC 2.3.1.85, 1.3.1.-). Catalysed by fatty acid synthase, animal type: 139688994, 139693648; mitochondrial enoyl-[acyl-carrier protein] reductase / trans-2-enoyl-CoA reductase: 139700201.
21) Dodecanoyl-[acyl-carrier protein] + Malonyl-[acyl-carrier protein] <=> 3-Oxotetradecanoyl-[acp]. Dodecanoyl-[acyl-carrier protein] + Malonyl-[acyl-carrier protein] <=> 3-Oxotetradecanoyl-[acp] + CO2 + Acyl-carrier protein (R04726, EC 2.3.1.179, 2.3.1.85). Catalysed by fatty acid synthase, animal type: 139688994, 139693648; 3-oxoacyl-[acyl-carrier-protein] synthase II: 139687467.
22) 3-Oxotetradecanoyl-[acp] <=> (3R)-3-Hydroxytetradecanoyl-[acyl-carrier protein]. (3R)-3-Hydroxytetradecanoyl-[acyl-carrier protein] + NADP+ <=> 3-Oxotetradecanoyl-[acp] + NADPH + H+ (R04566, EC 2.3.1.85). Catalysed by fatty acid synthase, animal type: 139688994, 139693648.
23) (3R)-3-Hydroxytetradecanoyl-[acyl-carrier protein] <=> trans-Tetradec-2-enoyl-[acp]. (3R)-3-Hydroxytetradecanoyl-[acyl-carrier protein] <=> trans-Tetradec-2-enoyl-[acp] + H2O (R04568, EC 2.3.1.85, 4.2.1.-). Catalysed by fatty acid synthase, animal type: 139688994, 139693648; 3-hydroxyacyl-thioester dehydratase, animal type: 139701102.
24) trans-Tetradec-2-enoyl-[acp] <=> Tetradecanoyl-[acp]. Tetradecanoyl-[acp] + NADP+ <=> trans-Tetradec-2-enoyl-[acp] + NADPH + H+ (R04967, EC 2.3.1.85, 1.3.1.-). Catalysed by fatty acid synthase, animal type: 139688994, 139693648; mitochondrial enoyl-[acyl-carrier protein] reductase / trans-2-enoyl-CoA reductase: 139700201.
25) Tetradecanoyl-[acp] + Malonyl-[acyl-carrier protein] <=> 3-Oxohexadecanoyl-[acp]. Tetradecanoyl-[acp] + Malonyl-[acyl-carrier protein] <=> 3-Oxohexadecanoyl-[acp] + CO2 + Acyl-carrier protein (R04968, EC 2.3.1.179, 2.3.1.85). Catalysed by fatty acid synthase, animal type: 139688994, 139693648; 3-oxoacyl-[acyl-carrier-protein] synthase II: 139687467.
26) 3-Oxohexadecanoyl-[acp] <=> (3R)-3-Hydroxypalmitoyl-[acyl-carrier protein]. (3R)-3-Hydroxypalmitoyl-[acyl-carrier protein] + NADP+ <=> 3-Oxohexadecanoyl-[acp] + NADPH + H+ (R04543, EC 2.3.1.85). Catalysed by fatty acid synthase, animal type: 139688994, 139693648.
27) (3R)-3-Hydroxypalmitoyl-[acyl-carrier protein] <=> trans-Hexadec-2-enoyl-[acp]. (3R)-3-Hydroxypalmitoyl-[acyl-carrier protein] <=> trans-Hexadec-2-enoyl-[acp] + H2O (R04544, EC 2.3.1.85, 4.2.1.-). Catalysed by fatty acid synthase, animal type: 139688994, 139693648; 3-hydroxyacyl-thioester dehydratase, animal type: 139701102.
28) trans-Hexadec-2-enoyl-[acp] <=> Hexadecanoyl-[acp]. Hexadecanoyl-[acp] + NADP+ <=> trans-Hexadec-2-enoyl-[acp] + NADPH + H+ (R04970, EC 2.3.1.85, 1.3.1.-). Catalysed by fatty acid synthase, animal type: 139688994, 139693648; mitochondrial enoyl-[acyl-carrier protein] reductase / trans-2-enoyl-CoA reductase: 139700201.

[beta-Oxidation (module M00087, complete in this genome)]
1) Palmitoyl-CoA <=> trans-Hexadec-2-enoyl-CoA. Palmitoyl-CoA + FAD <=> trans-Hexadec-2-enoyl-CoA + FADH2 (R01279, EC 1.3.8.7, 1.3.8.8, 1.3.8.9). Catalysed by acyl-CoA dehydrogenase: Mcad (139691906); long-chain-acyl-CoA dehydrogenase: 139697487; very long chain acyl-CoA dehydrogenase: Acadvl (139688268).
2) trans-Hexadec-2-enoyl-CoA <=> (S)-3-Hydroxyhexadecanoyl-CoA. (S)-3-Hydroxyhexadecanoyl-CoA <=> trans-Hexadec-2-enoyl-CoA + H2O (R04738, EC 4.2.1.17). Catalysed by enoyl-CoA hydratase: Echs1 (139690063); enoyl-CoA hydratase / long-chain 3-hydroxyacyl-CoA dehydrogenase: Mtpalpha (139696033).
3) (S)-3-Hydroxyhexadecanoyl-CoA <=> 3-Oxopalmitoyl-CoA. (S)-3-Hydroxyhexadecanoyl-CoA + NAD+ <=> 3-Oxopalmitoyl-CoA + NADH + H+ (R04737, EC 1.1.1.211, 1.1.1.35). Catalysed by 3-hydroxyacyl-CoA dehydrogenase: 139686982; enoyl-CoA hydratase / long-chain 3-hydroxyacyl-CoA dehydrogenase: Mtpalpha.
4) 3-Oxopalmitoyl-CoA <=> Tetradecanoyl-CoA + Acetyl-CoA. Tetradecanoyl-CoA + Acetyl-CoA <=> CoA + 3-Oxopalmitoyl-CoA (R03991, EC 2.3.1.16). Catalysed by acetyl-CoA acyltransferase 2: yip2 (139699990); acetyl-CoA acyltransferase: Mtpbeta (139694444).
5) Tetradecanoyl-CoA <=> trans-Tetradec-2-enoyl-CoA. Tetradecanoyl-CoA + FAD <=> trans-Tetradec-2-enoyl-CoA + FADH2 (R03990, EC 1.3.8.7, 1.3.8.8, 1.3.8.9). Catalysed by acyl-CoA dehydrogenase: Mcad; long-chain-acyl-CoA dehydrogenase: 139697487; very long chain acyl-CoA dehydrogenase: Acadvl.
6) trans-Tetradec-2-enoyl-CoA <=> (S)-3-Hydroxytetradecanoyl-CoA. (S)-3-Hydroxytetradecanoyl-CoA <=> trans-Tetradec-2-enoyl-CoA + H2O (R04740, EC 4.2.1.17). Catalysed by enoyl-CoA hydratase: Echs1; enoyl-CoA hydratase / long-chain 3-hydroxyacyl-CoA dehydrogenase: Mtpalpha.
7) (S)-3-Hydroxytetradecanoyl-CoA <=> 3-Oxotetradecanoyl-CoA. (S)-3-Hydroxytetradecanoyl-CoA + NAD+ <=> 3-Oxotetradecanoyl-CoA + NADH (R04739, EC 1.1.1.211, 1.1.1.35). Catalysed by 3-hydroxyacyl-CoA dehydrogenase: 139686982; enoyl-CoA hydratase / long-chain 3-hydroxyacyl-CoA dehydrogenase: Mtpalpha.
8) 3-Oxotetradecanoyl-CoA <=> Lauroyl-CoA + Acetyl-CoA. Lauroyl-CoA + Acetyl-CoA <=> CoA + 3-Oxotetradecanoyl-CoA (R03858, EC 2.3.1.16). Catalysed by acetyl-CoA acyltransferase 2: yip2; acetyl-CoA acyltransferase: Mtpbeta.
9) Lauroyl-CoA <=> 2-trans-Dodecenoyl-CoA. Lauroyl-CoA + FAD <=> 2-trans-Dodecenoyl-CoA + FADH2 (R03857, EC 1.3.8.7, 1.3.8.8). Catalysed by acyl-CoA dehydrogenase: Mcad; long-chain-acyl-CoA dehydrogenase: 139697487.
10) 2-trans-Dodecenoyl-CoA <=> (S)-3-Hydroxydodecanoyl-CoA. (S)-3-Hydroxydodecanoyl-CoA <=> 2-trans-Dodecenoyl-CoA + H2O (R04170, EC 4.2.1.17). Catalysed by enoyl-CoA hydratase: Echs1; enoyl-CoA hydratase / long-chain 3-hydroxyacyl-CoA dehydrogenase: Mtpalpha.
11) (S)-3-Hydroxydodecanoyl-CoA <=> 3-Oxododecanoyl-CoA. (S)-3-Hydroxydodecanoyl-CoA + NAD+ <=> 3-Oxododecanoyl-CoA + NADH + H+ (R04741, EC 1.1.1.211, 1.1.1.35). Catalysed by 3-hydroxyacyl-CoA dehydrogenase: 139686982; enoyl-CoA hydratase / long-chain 3-hydroxyacyl-CoA dehydrogenase: Mtpalpha.
12) 3-Oxododecanoyl-CoA <=> Decanoyl-CoA + Acetyl-CoA. Decanoyl-CoA + Acetyl-CoA <=> CoA + 3-Oxododecanoyl-CoA (R04742, EC 2.3.1.16). Catalysed by acetyl-CoA acyltransferase 2: yip2; acetyl-CoA acyltransferase: Mtpbeta.
13) Decanoyl-CoA <=> trans-Dec-2-enoyl-CoA. Decanoyl-CoA + FAD <=> trans-Dec-2-enoyl-CoA + FADH2 (R04754, EC 1.3.8.7, 1.3.8.8). Catalysed by acyl-CoA dehydrogenase: Mcad; long-chain-acyl-CoA dehydrogenase: 139697487.
14) trans-Dec-2-enoyl-CoA <=> (S)-Hydroxydecanoyl-CoA. (S)-Hydroxydecanoyl-CoA <=> trans-Dec-2-enoyl-CoA + H2O (R04744, EC 4.2.1.17). Catalysed by enoyl-CoA hydratase: Echs1; enoyl-CoA hydratase / long-chain 3-hydroxyacyl-CoA dehydrogenase: Mtpalpha.
15) (S)-Hydroxydecanoyl-CoA <=> 3-Oxodecanoyl-CoA. (S)-Hydroxydecanoyl-CoA + NAD+ <=> 3-Oxodecanoyl-CoA + NADH + H+ (R04743, EC 1.1.1.211, 1.1.1.35). Catalysed by 3-hydroxyacyl-CoA dehydrogenase: 139686982; enoyl-CoA hydratase / long-chain 3-hydroxyacyl-CoA dehydrogenase: Mtpalpha.
16) 3-Oxodecanoyl-CoA <=> Octanoyl-CoA + Acetyl-CoA. Octanoyl-CoA + Acetyl-CoA <=> CoA + 3-Oxodecanoyl-CoA (R03778, EC 2.3.1.16). Catalysed by acetyl-CoA acyltransferase 2: yip2; acetyl-CoA acyltransferase: Mtpbeta.
17) Octanoyl-CoA <=> trans-Oct-2-enoyl-CoA. Octanoyl-CoA + FAD <=> trans-Oct-2-enoyl-CoA + FADH2 (R03777, EC 1.3.8.7, 1.3.8.8). Catalysed by acyl-CoA dehydrogenase: Mcad; long-chain-acyl-CoA dehydrogenase: 139697487.
18) trans-Oct-2-enoyl-CoA <=> (S)-3-Hydroxyoctanoyl-CoA. (S)-3-Hydroxyoctanoyl-CoA <=> trans-Oct-2-enoyl-CoA + H2O (R04746, EC 4.2.1.17). Catalysed by enoyl-CoA hydratase: Echs1; enoyl-CoA hydratase / long-chain 3-hydroxyacyl-CoA dehydrogenase: Mtpalpha.
19) (S)-3-Hydroxyoctanoyl-CoA <=> 3-Oxooctanoyl-CoA. (S)-3-Hydroxyoctanoyl-CoA + NAD+ <=> 3-Oxooctanoyl-CoA + NADH + H+ (R04745, EC 1.1.1.211, 1.1.1.35). Catalysed by 3-hydroxyacyl-CoA dehydrogenase: 139686982; enoyl-CoA hydratase / long-chain 3-hydroxyacyl-CoA dehydrogenase: Mtpalpha.
20) 3-Oxooctanoyl-CoA <=> Hexanoyl-CoA + Acetyl-CoA. Hexanoyl-CoA + Acetyl-CoA <=> CoA + 3-Oxooctanoyl-CoA (R04747, EC 2.3.1.16). Catalysed by acetyl-CoA acyltransferase 2: yip2; acetyl-CoA acyltransferase: Mtpbeta.
21) Hexanoyl-CoA <=> trans-Hex-2-enoyl-CoA. Hexanoyl-CoA + FAD <=> trans-Hex-2-enoyl-CoA + FADH2 (R04751, EC 1.3.8.1, 1.3.8.5, 1.3.8.7, 1.3.8.8). Catalysed by butyryl-CoA dehydrogenase: Arc42 (139693977), 139698627; acyl-CoA dehydrogenase: Mcad; long-chain-acyl-CoA dehydrogenase: 139697487; short-chain 2-methylacyl-CoA dehydrogenase: 139694298.
22) trans-Hex-2-enoyl-CoA <=> (S)-Hydroxyhexanoyl-CoA. (S)-Hydroxyhexanoyl-CoA <=> trans-Hex-2-enoyl-CoA + H2O (R04749, EC 4.2.1.17). Catalysed by enoyl-CoA hydratase: Echs1; enoyl-CoA hydratase / long-chain 3-hydroxyacyl-CoA dehydrogenase: Mtpalpha.
23) (S)-Hydroxyhexanoyl-CoA <=> 3-Oxohexanoyl-CoA. (S)-Hydroxyhexanoyl-CoA + NAD+ <=> 3-Oxohexanoyl-CoA + NADH + H+ (R04748, EC 1.1.1.211, 1.1.1.35). Catalysed by 3-hydroxyacyl-CoA dehydrogenase: 139686982; enoyl-CoA hydratase / long-chain 3-hydroxyacyl-CoA dehydrogenase: Mtpalpha.
24) 3-Oxohexanoyl-CoA <=> Butanoyl-CoA + Acetyl-CoA. Acetyl-CoA + Butanoyl-CoA <=> CoA + 3-Oxohexanoyl-CoA (R01177, EC 2.3.1.16, 2.3.1.9). Catalysed by acetyl-CoA C-acetyltransferase: Acat1 (139690500), Acat2 (139693630); acetyl-CoA acyltransferase 2: yip2; acetyl-CoA acyltransferase: Mtpbeta.
25) Butanoyl-CoA <=> Crotonoyl-CoA. Butanoyl-CoA + FAD <=> FADH2 + Crotonoyl-CoA (R01175, EC 1.3.8.1, 1.3.8.7). Catalysed by butyryl-CoA dehydrogenase: Arc42, 139698627; acyl-CoA dehydrogenase: Mcad; short-chain 2-methylacyl-CoA dehydrogenase: 139694298.
26) Crotonoyl-CoA <=> (S)-3-Hydroxybutanoyl-CoA. (S)-3-Hydroxybutanoyl-CoA <=> Crotonoyl-CoA + H2O (R03026, EC 4.2.1.17). Catalysed by enoyl-CoA hydratase: Echs1; enoyl-CoA hydratase / long-chain 3-hydroxyacyl-CoA dehydrogenase: Mtpalpha.
27) (S)-3-Hydroxybutanoyl-CoA <=> Acetoacetyl-CoA. (S)-3-Hydroxybutanoyl-CoA + NAD+ <=> Acetoacetyl-CoA + NADH + H+ (R01975, EC 1.1.1.35). Catalysed by 3-hydroxyacyl-CoA dehydrogenase: 139686982.
28) Acetoacetyl-CoA <=> Acetyl-CoA. 2 Acetyl-CoA <=> CoA + Acetoacetyl-CoA (R00238, EC 2.3.1.16, 2.3.1.9). Catalysed by acetyl-CoA C-acetyltransferase: Acat1, Acat2; acetyl-CoA acyltransferase 2: yip2; acetyl-CoA acyltransferase: Mtpbeta.

[Fatty acid elongation in mitochondria (module M00085, complete in this genome)]
1) Acyl-CoA + Acetyl-CoA => 3-Oxoacyl-CoA. Acyl-CoA + Acetyl-CoA <=> CoA + 3-Oxoacyl-CoA (R00391, EC 2.3.1.16). Catalysed by acetyl-CoA acyltransferase 2: yip2; acetyl-CoA acyltransferase: Mtpbeta.
2) 3-Oxoacyl-CoA => (3S)-3-Hydroxyacyl-CoA. (3S)-3-Hydroxyacyl-CoA + NAD+ <=> 3-Oxoacyl-CoA + NADH + H+ (R01778, EC 1.1.1.211, 1.1.1.35). Catalysed by 3-hydroxyacyl-CoA dehydrogenase: 139686982; enoyl-CoA hydratase / long-chain 3-hydroxyacyl-CoA dehydrogenase: Mtpalpha.
3) (3S)-3-Hydroxyacyl-CoA => trans-2,3-Dehydroacyl-CoA. (3S)-3-Hydroxyacyl-CoA <=> trans-2,3-Dehydroacyl-CoA + H2O (R02685, EC 4.2.1.17). Catalysed by enoyl-CoA hydratase: Echs1; enoyl-CoA hydratase / long-chain 3-hydroxyacyl-CoA dehydrogenase: Mtpalpha.
4) trans-2,3-Dehydroacyl-CoA => Acyl-CoA. Acyl-CoA + NADP+ <=> trans-2,3-Dehydroacyl-CoA + NADPH + H+ (R07162, EC 1.3.1.38). Catalysed by mitochondrial enoyl-[acyl-carrier protein] reductase / trans-2-enoyl-CoA reductase: 139700201.
5) From the substrate of step 1: Butanoyl-CoA + Acetyl-CoA <=> 3-Oxohexanoyl-CoA. Reaction R01177 (Acat1, Acat2, yip2, Mtpbeta), as in step 24 of module M00087.
6) 3-Oxohexanoyl-CoA <=> (S)-Hydroxyhexanoyl-CoA. Reaction R04748 (139686982, Mtpalpha), as in step 23 of module M00087.
7) (S)-Hydroxyhexanoyl-CoA <=> trans-Hex-2-enoyl-CoA. Reaction R04749 (Echs1, Mtpalpha), as in step 22 of module M00087.
8) trans-Hex-2-enoyl-CoA <=> Hexanoyl-CoA. trans-Hex-2-enoyl-CoA + NADPH + H+ <=> Hexanoyl-CoA + NADP+ (R06985, EC 1.3.1.38). Catalysed by mitochondrial enoyl-[acyl-carrier protein] reductase / trans-2-enoyl-CoA reductase: 139700201.
9) Hexanoyl-CoA + Acetyl-CoA <=> 3-Oxooctanoyl-CoA. Reaction R04747 (yip2, Mtpbeta), as in step 20 of module M00087.
10) 3-Oxooctanoyl-CoA <=> (S)-3-Hydroxyoctanoyl-CoA. Reaction R04745 (139686982, Mtpalpha), as in step 19 of module M00087.
11) (S)-3-Hydroxyoctanoyl-CoA <=> trans-Oct-2-enoyl-CoA. Reaction R04746 (Echs1, Mtpalpha), as in step 18 of module M00087.
12) trans-Oct-2-enoyl-CoA <=> Octanoyl-CoA. Octanoyl-CoA + NADP+ <=> trans-Oct-2-enoyl-CoA + NADPH + H+ (R03776, EC 1.3.1.38). Catalysed by mitochondrial enoyl-[acyl-carrier protein] reductase / trans-2-enoyl-CoA reductase: 139700201.
13) Octanoyl-CoA + Acetyl-CoA <=> 3-Oxodecanoyl-CoA. Reaction R03778 (yip2, Mtpbeta), as in step 16 of module M00087.
14) 3-Oxodecanoyl-CoA <=> (S)-Hydroxydecanoyl-CoA. Reaction R04743 (139686982, Mtpalpha), as in step 15 of module M00087.
15) (S)-Hydroxydecanoyl-CoA <=> trans-Dec-2-enoyl-CoA. Reaction R04744 (Echs1, Mtpalpha), as in step 14 of module M00087.
16) trans-Dec-2-enoyl-CoA <=> Decanoyl-CoA. Decanoyl-CoA + NADP+ <=> trans-Dec-2-enoyl-CoA + NADPH + H+ (R04753, EC 1.3.1.38). Catalysed by mitochondrial enoyl-[acyl-carrier protein] reductase / trans-2-enoyl-CoA reductase: 139700201.
17) Decanoyl-CoA + Acetyl-CoA <=> 3-Oxododecanoyl-CoA. Reaction R04742 (yip2, Mtpbeta), as in step 12 of module M00087.
18) 3-Oxododecanoyl-CoA <=> (S)-3-Hydroxydodecanoyl-CoA. Reaction R04741 (139686982, Mtpalpha), as in step 11 of module M00087.
19) (S)-3-Hydroxydodecanoyl-CoA <=> 2-trans-Dodecenoyl-CoA. Reaction R04170 (Echs1, Mtpalpha), as in step 10 of module M00087.
20) 2-trans-Dodecenoyl-CoA <=> Lauroyl-CoA. Lauroyl-CoA + NADP+ <=> 2-trans-Dodecenoyl-CoA + NADPH + H+ (R03856, EC 1.3.1.38). Catalysed by mitochondrial enoyl-[acyl-carrier protein] reductase / trans-2-enoyl-CoA reductase: 139700201.
21) Lauroyl-CoA + Acetyl-CoA <=> 3-Oxotetradecanoyl-CoA. Reaction R03858 (yip2, Mtpbeta), as in step 8 of module M00087.
22) 3-Oxotetradecanoyl-CoA <=> (S)-3-Hydroxytetradecanoyl-CoA. Reaction R04739 (139686982, Mtpalpha), as in step 7 of module M00087.
23) (S)-3-Hydroxytetradecanoyl-CoA <=> trans-Tetradec-2-enoyl-CoA. Reaction R04740 (Echs1, Mtpalpha), as in step 6 of module M00087.
24) trans-Tetradec-2-enoyl-CoA <=> Tetradecanoyl-CoA. Tetradecanoyl-CoA + NADP+ <=> trans-Tetradec-2-enoyl-CoA + NADPH + H+ (R03989, EC 1.3.1.38). Catalysed by mitochondrial enoyl-[acyl-carrier protein] reductase / trans-2-enoyl-CoA reductase: 139700201.
25) Tetradecanoyl-CoA + Acetyl-CoA <=> 3-Oxopalmitoyl-CoA. Reaction R03991 (yip2, Mtpbeta), as in step 4 of module M00087.
26) 3-Oxopalmitoyl-CoA <=> (S)-3-Hydroxyhexadecanoyl-CoA. Reaction R04737 (139686982, Mtpalpha), as in step 3 of module M00087.
27) (S)-3-Hydroxyhexadecanoyl-CoA <=> trans-Hexadec-2-enoyl-CoA. Reaction R04738 (Echs1, Mtpalpha), as in step 2 of module M00087.
28) trans-Hexadec-2-enoyl-CoA <=> Palmitoyl-CoA. Palmitoyl-CoA + NADP+ <=> trans-Hexadec-2-enoyl-CoA + NADPH + H+ (R01278, EC 1.3.1.38). Catalysed by mitochondrial enoyl-[acyl-carrier protein] reductase / trans-2-enoyl-CoA reductase: 139700201.

[N-glycan precursor biosynthesis (module M00055, complete in this genome)]
1) Dolichyl phosphate <=> N-Acetyl-D-glucosaminyldiphosphodolichol. UDP-N-acetyl-alpha-D-glucosamine + Dolichyl phosphate <=> UMP + N-Acetyl-D-glucosaminyldiphosphodolichol (R05969, EC 2.7.8.15). Catalysed by UDP-N-acetylglucosamine--dolichyl-phosphate N-acetylglucosaminephosphotransferase: Alg7 (139691351).
2) N-Acetyl-D-glucosaminyldiphosphodolichol <=> N,N'-Chitobiosyldiphosphodolichol. UDP-N-acetyl-D-glucosamine + N-Acetyl-D-glucosaminyldiphosphodolichol <=> UDP + N,N'-Chitobiosyldiphosphodolichol (R05970, EC 2.4.1.141). Catalysed by beta-1,4-N-acetylglucosaminyltransferase: Alg13 (139696459); beta-1,4-N-acetylglucosaminyltransferase: Alg14 (139700894).
3) N,N'-Chitobiosyldiphosphodolichol <=> (GlcNAc)2 (Man)1 (PP-Dol)1. GDP-D-mannose + N,N'-Chitobiosyldiphosphodolichol <=> GDP + G00003 (R05972, EC 2.4.1.142). Catalysed by beta-1,4-mannosyltransferase: Alg1 (139688649).
4) (GlcNAc)2 (Man)1 (PP-Dol)1 <=> (GlcNAc)2 (Man)2 (PP-Dol)1. GDP-D-mannose + G00003 <=> GDP + G00004 (R05973, EC 2.4.1.132). Catalysed by alpha-1,3/alpha-1,6-mannosyltransferase: Alg2 (139691465).
5) (GlcNAc)2 (Man)2 (PP-Dol)1 <=> (GlcNAc)2 (Man)3 (PP-Dol)1. GDP-D-mannose + G00004 <=> GDP + G00005 (R06238, EC 2.4.1.257). Catalysed by alpha-1,3/alpha-1,6-mannosyltransferase: Alg2.
6) (GlcNAc)2 (Man)3 (PP-Dol)1 <=> (GlcNAc)2 (Man)4 (PP-Dol)1. G00005 + GDP-D-mannose <=> G10526 + GDP (R06127, EC 2.4.1.131). Catalysed by alpha-1,2-mannosyltransferase: Alg11 (139687462).
7) (GlcNAc)2 (Man)4 (PP-Dol)1 <=> (GlcNAc)2 (Man)5 (PP-Dol)1. G10526 + GDP-D-mannose <=> G00006 + GDP (R06128, EC 2.4.1.131). Catalysed by alpha-1,2-mannosyltransferase: Alg11.
8) (GlcNAc)2 (Man)5 (PP-Dol)1 <=> (GlcNAc)2 (Man)6 (PP-Dol)1. Dolichyl phosphate D-mannose + G00006 <=> Dolichyl phosphate + G10595 (R06258, EC 2.4.1.258). Catalysed by alpha-1,3-mannosyltransferase: Alg3 (139691268).
9) (GlcNAc)2 (Man)6 (PP-Dol)1 <=> (GlcNAc)2 (Man)7 (PP-Dol)1. Dolichyl phosphate D-mannose + G10595 <=> Dolichyl phosphate + G10596 (R06259, EC 2.4.1.259). Catalysed by alpha-1,2-mannosyltransferase: Alg9 (139689838).
10) (GlcNAc)2 (Man)7 (PP-Dol)1 <=> (GlcNAc)2 (Man)8 (PP-Dol)1. Dolichyl phosphate D-mannose + G10596 <=> Dolichyl phosphate + G10597 (R06260, EC 2.4.1.260). Catalysed by alpha-1,6-mannosyltransferase: 139693437, Alg12 (139696107), 139698902.
11) (GlcNAc)2 (Man)8 (PP-Dol)1 <=> (GlcNAc)2 (Man)9 (PP-Dol)1. Dolichyl phosphate D-mannose + G10597 <=> Dolichyl phosphate + G00007 (R06261, EC 2.4.1.261). Catalysed by alpha-1,2-mannosyltransferase: Alg9.
12) From the substrate of step 1: Dolichyl phosphate <=> Dolichyl beta-D-glucosyl phosphate. UDP-glucose + Dolichyl phosphate <=> UDP + Dolichyl beta-D-glucosyl phosphate (R01005, EC 2.4.1.117). Catalysed by dolichyl-phosphate beta-glucosyltransferase: wol (139697697).
13) Dolichyl beta-D-glucosyl phosphate + (GlcNAc)2 (Man)9 (PP-Dol)1 <=> (Glc)1 (GlcNAc)2 (Man)9 (PP-Dol)1. Dolichyl D-glucosyl phosphate + G00007 <=> Dolichyl phosphate + G10598 (R06262, EC 2.4.1.267). Catalysed by alpha-1,3-glucosyltransferase: gny (139694000).
14) (Glc)1 (GlcNAc)2 (Man)9 (PP-Dol)1 <=> (Glc)2 (GlcNAc)2 (Man)9 (PP-Dol)1. Dolichyl D-glucosyl phosphate + G10598 <=> Dolichyl phosphate + G10599 (R06263, EC 2.4.1.265). Catalysed by alpha-1,3-glucosyltransferase: xit (139697667).
15) (Glc)2 (GlcNAc)2 (Man)9 (PP-Dol)1 <=> (Glc)3 (GlcNAc)2 (Man)9 (PP-Dol)1. Dolichyl D-glucosyl phosphate + G10599 <=> Dolichyl phosphate + G00008 (R06264, EC 2.4.1.256). Catalysed by alpha-1,2-glucosyltransferase: Alg10 (139693902).

[Citrate cycle (TCA cycle, Krebs cycle) (module M00009, complete in this genome)]
1) Acetyl-CoA + Oxaloacetate <=> Citrate. Citrate + CoA <=> Acetyl-CoA + H2O + Oxaloacetate (R00351, EC 2.3.3.1). Catalysed by citrate synthase: kdn (139696168).
2) Citrate <=> Isocitrate. Citrate <=> cis-Aconitate + H2O (R01325, EC 4.2.1.3). Catalysed by aconitate hydratase: 139690892, 139696587. Then: Isocitrate <=> cis-Aconitate + H2O (R01900, EC 4.2.1.3). Catalysed by aconitate hydratase: 139690892, 139696587. Alternatively: Citrate <=> Isocitrate (R01324, EC 4.2.1.3). Catalysed by aconitate hydratase: 139690892, 139696587.
3) Isocitrate <=> 2-Oxoglutarate. Isocitrate + NADP+ <=> Oxalosuccinate + NADPH + H+ (R01899, EC 1.1.1.42). Catalysed by isocitrate dehydrogenase: 139692093, 139694704, 139700972. Then: Oxalosuccinate <=> 2-Oxoglutarate + CO2 (R00268, EC 1.1.1.42). Catalysed by isocitrate dehydrogenase: 139692093, 139694704, 139700972. Alternatively: Isocitrate + NADP+ <=> 2-Oxoglutarate + CO2 + NADPH + H+ (R00267, EC 1.1.1.42). Catalysed by isocitrate dehydrogenase: 139692093, 139694704, 139700972. Alternatively: Isocitrate + NAD+ <=> 2-Oxoglutarate + CO2 + NADH + H+ (R00709, EC 1.1.1.41). Catalysed by isocitrate dehydrogenase (NAD+): 139685648, Idh3b (139688261), Idh3a (139695027), 139698991.
4) 2-Oxoglutarate + Enzyme N6-(lipoyl)lysine => [Dihydrolipoyllysine-residue succinyltransferase] S-succinyldihydrolipoyllysine. 2-Oxoglutarate + Thiamin diphosphate <=> 3-Carboxy-1-hydroxypropyl-ThPP + CO2 (R00621, EC 1.2.4.2). Catalysed by 2-oxoglutarate dehydrogenase E1 component: Ogdh (139686747). Then: 3-Carboxy-1-hydroxypropyl-ThPP + Enzyme N6-(lipoyl)lysine <=> [Dihydrolipoyllysine-residue succinyltransferase] S-succinyldihydrolipoyllysine + Thiamin diphosphate (R03316, EC 1.2.4.2). Catalysed by 2-oxoglutarate dehydrogenase E1 component: Ogdh. Alternatively: 2-Oxoglutarate + Enzyme N6-(lipoyl)lysine <=> [Dihydrolipoyllysine-residue succinyltransferase] S-succinyldihydrolipoyllysine + CO2 (R01700, EC 1.2.4.2). Catalysed by 2-oxoglutarate dehydrogenase E1 component: Ogdh.
5) [Dihydrolipoyllysine-residue succinyltransferase] S-succinyldihydrolipoyllysine => Succinyl-CoA + Enzyme N6-(dihydrolipoyl)lysine. Succinyl-CoA + Enzyme N6-(dihydrolipoyl)lysine <=> CoA + [Dihydrolipoyllysine-residue succinyltransferase] S-succinyldihydrolipoyllysine (R02570, EC 2.3.1.61). Catalysed by 2-oxoglutarate dehydrogenase E2 component (dihydrolipoamide succinyltransferase): 139686208.
6) Enzyme N6-(dihydrolipoyl)lysine <=> Enzyme N6-(lipoyl)lysine. Enzyme N6-(dihydrolipoyl)lysine + NAD+ <=> Enzyme N6-(lipoyl)lysine + NADH + H+ (R07618, EC 1.8.1.4). Catalysed by dihydrolipoyl dehydrogenase: 139690165.
7) Succinyl-CoA <=> Succinate. GTP + Succinate + CoA <=> GDP + Orthophosphate + Succinyl-CoA (R00432, EC 6.2.1.4). Catalysed by succinyl-CoA synthetase alpha subunit: Scsalpha1 (139693919); succinyl-CoA synthetase beta subunit: ScsbetaA (139687344), ScsbetaG (139694646). Alternatively: ITP + Succinate + CoA <=> IDP + Orthophosphate + Succinyl-CoA (R00727, EC 6.2.1.4). Catalysed by succinyl-CoA synthetase alpha subunit: Scsalpha1; succinyl-CoA synthetase beta subunit: ScsbetaA, ScsbetaG.
8) Succinate <=> Fumarate. Quinone + Succinate <=> Hydroquinone + Fumarate (R02164, EC 1.3.5.1). Catalysed by succinate dehydrogenase (ubiquinone) flavoprotein subunit: SdhA (139696729); succinate dehydrogenase (ubiquinone) iron-sulfur subunit: 139691899, 139693653; succinate dehydrogenase (ubiquinone) cytochrome b560 subunit: 139697979; succinate dehydrogenase (ubiquinone) membrane anchor subunit: SdhD (139693387).
9) Fumarate <=> (S)-Malate. (S)-Malate <=> Fumarate + H2O (R01082, EC 4.2.1.2). Catalysed by fumarate hydratase, class II: 139688298.
10) (S)-Malate <=> Oxaloacetate. (S)-Malate + NAD+ <=> Oxaloacetate + NADH + H+ (R00342, EC 1.1.1.37). Catalysed by malate dehydrogenase: Mdh1 (139700087); malate dehydrogenase: Mdh2 (139693541).

[Pentose phosphate pathway (Pentose phosphate cycle) (module M00004, complete in this genome)]
1) beta-D-Glucose 6-phosphate <=> D-Glucono-1,5-lactone 6-phosphate. beta-D-Glucose 6-phosphate + NADP+ <=> D-Glucono-1,5-lactone 6-phosphate + NADPH + H+ (R02736, EC 1.1.1.363, 1.1.1.49). Catalysed by glucose-6-phosphate 1-dehydrogenase: Zw (139685676). Alternatively: beta-D-Glucose 6-phosphate + NAD+ <=> D-Glucono-1,5-lactone 6-phosphate + NADH + H+ (R10907, EC 1.1.1.363). Catalysed by glucose-6-phosphate 1-dehydrogenase: Zw.
2) D-Glucono-1,5-lactone 6-phosphate <=> 6-Phospho-D-gluconate. D-Glucono-1,5-lactone 6-phosphate + H2O <=> 6-Phospho-D-gluconate (R02035, EC 3.1.1.31). Catalysed by 6-phosphogluconolactonase: Pgls (139690848).
3) 6-Phospho-D-gluconate <=> D-Ribulose 5-phosphate. 6-Phospho-D-gluconate + NADP+ <=> D-Ribulose 5-phosphate + CO2 + NADPH + H+ (R01528, EC 1.1.1.44). Catalysed by 6-phosphogluconate dehydrogenase: Pgd (139696614). Alternatively: 6-Phospho-D-gluconate + NAD+ <=> D-Ribulose 5-phosphate + CO2 + NADH + H+ (R10221, EC 1.1.1.343). Catalysed by 6-phosphogluconate dehydrogenase: Pgd.
4) D-Ribulose 5-phosphate <=> D-Xylulose 5-phosphate (R01529, EC 5.1.3.1). Catalysed by ribulose-phosphate 3-epimerase: Rpe (139690080).
5) From the product of step 3: D-Ribulose 5-phosphate <=> D-Ribose 5-phosphate. D-Ribose 5-phosphate <=> D-Ribulose 5-phosphate (R01056, EC 5.3.1.6). Catalysed by ribose 5-phosphate isomerase A: Rpi (139693786).
6) D-Ribose 5-phosphate + D-Xylulose 5-phosphate <=> Sedoheptulose 7-phosphate + D-Glyceraldehyde 3-phosphate. Sedoheptulose 7-phosphate + D-Glyceraldehyde 3-phosphate <=> D-Ribose 5-phosphate + D-Xylulose 5-phosphate (R01641, EC 2.2.1.1). Catalysed by transketolase: 139685948, 139698417.
7) Sedoheptulose 7-phosphate + D-Glyceraldehyde 3-phosphate <=> D-Erythrose 4-phosphate + D-Fructose 6-phosphate (R08575, EC 2.2.1.2). Catalysed by transaldolase: Taldo (139697551).
8) D-Erythrose 4-phosphate + D-Xylulose 5-phosphate <=> D-Fructose 6-phosphate + D-Glyceraldehyde 3-phosphate. D-Fructose 6-phosphate + D-Glyceraldehyde 3-phosphate <=> D-Erythrose 4-phosphate + D-Xylulose 5-phosphate (R01067, EC 2.2.1.1). Catalysed by transketolase: 139685948, 139698417.
9) D-Fructose 6-phosphate <=> alpha-D-Glucose 6-phosphate. alpha-D-Glucose 6-phosphate <=> D-Fructose 6-phosphate (R13199, EC 5.3.1.9). Catalysed by glucose-6-phosphate isomerase: Pgi (139693450).
10) alpha-D-Glucose 6-phosphate <=> beta-D-Glucose 6-phosphate (R02739, EC 5.1.3.15, 5.3.1.9). Catalysed by glucose-6-phosphate 1-epimerase: 139689589; glucose-6-phosphate isomerase: Pgi.
